Reactions with no subsystem in an organism or community that the file does not name
Subsystem of ModelinRefCondition_gdp_c (bgoli/cbmpy-dev), a genome-scale metabolic model of an organism or community that the file does not name. It holds 47 reactions.

reaction | equation | compartment | EC | gene rule | PMID
BiomassLipid | 0.13211 Digalactosyl-diacylglycerol(n-C16) + 0.009757 Digalactosyl-diacylglycerol(n-C16_1) + 0.00226 Digalactosyl-diacylglycerol(n-C18_0) + 0.002953 Digalactosyl-diacylglycerol(n-C18_1) + 0.002953 Digalactosyl-diacylglycerol(n-C18_1) + 0.033727 Digalactosyl-diacylglycerol(n-C18_2) + 0.073361 Digalactosyl-diacylglycerol(n-C18_3) + 0.000963 Digalactosyl-diacylglycerol(n-C18_3) + 0.00398 Digalactosyl-diacylglycerol(n-C18_4) + 0.192938 1,2-Diacyl-3-beta-D-galactosyl-sn-glycerol (n-C16) + 0.01123 1,2-Diacyl-3-beta-D-galactosyl-sn-glycerol (n-C16_1) + 0.000497 1,2-Diacyl-3-beta-D-galactosyl-sn-glycerol (n-C18_0) + 0.004602 1,2-Diacyl-3-beta-D-galactosyl-sn-glycerol (n-C18_1) + 0.004602 1,2-Diacyl-3-beta-D-galactosyl-sn-glycerol (n-C18_1) + 0.061434 1,2-Diacyl-3-beta-D-galactosyl-sn-glycerol (n-C18_2) + 0.091587 1,2-Diacyl-3-beta-D-galactosyl-sn-glycerol (n-C18_3) + 0.00046 1,2-Diacyl-3-beta-D-galactosyl-sn-glycerol (n-C18_3) + 0.002761 1,2-Diacyl-3-beta-D-galactosyl-sn-glycerol (n-C18_4) + 0.05087 Phosphatidylglycerol (dihexadecanoyl, n-C16_0) + 0.000867 Phosphatidylglycerol (dihexadec-9-enoyl, n-C16_1) + 0.001744 Phosphatidylglycerol (dioctadecanoyl, n-C18_0) + 0.003246 Phosphatidylglycerol (dioctadec-9-enoyl, n-C18_1) + 0.003246 Phosphatidylglycerol (dioctadec-enoyl, n-C18_1) + 0.032967 Phosphatidylglycerol (dioctadec-9-12-dienoyl, n-C18_2) + 6e-06 Phosphatidylglycerol (dioctadec-6-9-12-trienoyl, n-C18_3) + 0.008236 Phosphatidylglycerol (dioctadec-9-12-15-trienoyl, n-C18_3) + 6e-06 Phosphatidylglycerol (dioctadec-6-9-12-15-tetraenoyl, n-C18_4) + 0.151958 Sulfoquinovosyldiacylglycerol (n-C16_0) + 0.017555 Sulfoquinovosyldiacylglycerol (n-C16_1) + 0.003336 Sulfoquinovosyldiacylglycerol (n-C18_0) + 0.01952 Sulfoquinovosyldiacylglycerol (n-C18_1) + 0.01952 Sulfoquinovosyldiacylglycerol (n-C18_1) + 0.051887 Sulfoquinovosyldiacylglycerol (n-C18_2) + 0.001606 Sulfoquinovosyldiacylglycerol (n-C18_3) + 0.002224 Sulfoquinovosyldiacylglycerol (n-C18_3) + 6e-06 Sulfoquinovosyldiacylglycerol (n-C18_4) -> Biomass Lipid | cytosol | - | - | -
BiomassMixo | 4.60008 Biomass Protein [cytosol] + 0.100827 Biomass DNA [cytosol] + 0.530238 Biomass RNA [cytosol] + 0.025228 Biomass Peptidoglycan [periplasm] + 0.025228 Biomass LPS [cytosol] + 0.157195 Biomass Lipid [cytosol] + 0.0684302 Biomass Soluble Pool [cytosol] + 0.232742 Biomass Ion [cytosol] + 0.0109472 Biomass Pigment [cytosol] + 16.8801 ATP [cytosol] + 12.28 H2O [cytosol] -> 16.8801 ADP [cytosol] + 16.8801 H+ [cytosol] + 16.8725 Phosphate [cytosol] | several | - | - | -
BiomassHetero | 4.60008 Biomass Protein [cytosol] + 0.100827 Biomass DNA [cytosol] + 0.530238 Biomass RNA [cytosol] + 0.025228 Biomass Peptidoglycan [periplasm] + 0.025228 Biomass LPS [cytosol] + 0.157195 Biomass Lipid [cytosol] + 0.0684302 Biomass Soluble Pool [cytosol] + 0.232742 Biomass Ion [cytosol] + 0.0109472 Biomass Pigment [cytosol] + 17.7001 ATP [cytosol] + 13.1 H2O [cytosol] -> 17.7001 ADP [cytosol] + 17.7001 H+ [cytosol] + 17.6925 Phosphate [cytosol] | several | - | - | -
BiomassAuto | 4.60008 Biomass Protein [cytosol] + 0.100827 Biomass DNA [cytosol] + 0.530238 Biomass RNA [cytosol] + 0.025228 Biomass Peptidoglycan [periplasm] + 0.025228 Biomass LPS [cytosol] + 0.157195 Biomass Lipid [cytosol] + 0.0684302 Biomass Soluble Pool [cytosol] + 0.232742 Biomass Ion [cytosol] + 0.0109472 Biomass Pigment [cytosol] + 0.21031 Biomass Glycogen [cytosol] + 31.8401 ATP [cytosol] + 27.24 H2O [cytosol] -> 31.8401 ADP [cytosol] + 31.8401 H+ [cytosol] + 31.8325 Phosphate [cytosol] | several | - | - | -
BiomassGlycogen | Glycogen -> Biomass Glycogen | cytosol | - | - | -
DNAMT_syn: DNA (cytosine-5-)-methyltransferase | S-Adenosyl-L-methionine + DNA -> H+ + S-Adenosyl-L-homocysteine + DNA 5-methylcytosine | cytosol | - | - | -
HPYRR2_syn: hydroxypyruvate reductase (NADH) | H+ + NADH + Hydroxypyruvate -> NAD+ + (R)-Glycerate | cytosol | - | - | -
ALDD2xr: aldehyde dehydrogenase (acetaldehyde, NAD) | NAD+ + H2O + Acetaldehyde <-> 2 H+ + NADH + Acetate | cytosol | - | - | -
ORNTACr: ornithine transacetylase reversible | L-Glutamate + N2-Acetyl-L-ornithine <-> N-Acetyl-L-glutamate + Ornithine | cytosol | - | - | -
MNXR6118 | dTDPglucose <-> dTDPgalactose | cytosol | - | - | -
MNXR33817 | CTP + D-Glucose 1-phosphate + H+ -> CDPglucose + Diphosphate | cytosol | - | - | -
KARA1i: acetohydroxy acid isomeroreductase | H+ + NADPH + (S)-2-Acetolactate -> NADP+ + (R)-2,3-Dihydroxy-3-methylbutanoate | cytosol | - | - | -
ACCOACr: acetyl-CoA carboxylase, reversible reaction | ATP + Acetyl-CoA + Bicarbonate <-> ADP + H+ + Malonyl-CoA + Phosphate | cytosol | - | - | -
BiomassSolubleP | 0.309673 Chlorophyll a + 0.0032588 5-Methyltetrahydrofolate + 0.000782257 Undecaprenyl diphosphate + 0.0985574 Spermidine + 0.0240303 Phylloquinone + 0.00143602 Succinyl-CoA + 0.00326318 5,10-Methylenetetrahydrofolate + 0.0032588 Reduced glutathione + 0.0032588 Heme O + 0.0032588 Heme A + 0.00326362 Protoheme + 0.00326318 FAD + 0.0032588 S-Adenosyl-L-methionine + 0.000652738 NADH + 0.0261098 NAD+ + 0.0048955 NADPH + 0.00163188 NADP+ + 0.00407715 Acetyl-CoA + 0.000456918 Malonyl-CoA + 0.00244775 CoA + 0.00326362 Riboflavin + 0.0032588 Adenosylcobalamin + 0.486189 Putrescine + 0.0032588 10-Formyltetrahydrofolate + 0.00326362 5,6,7,8-Tetrahydrofolate + 0.0032588 chorismate -> Biomass Soluble Pool | cytosol | - | - | -
BKTIO_syn: B-ketotiolase | 2 Acetyl-CoA -> Acetoacetyl-CoA + CoA | cytosol | - | - | -
TMPKr: thiamine-phosphate kinase | ATP + Thiamin monophosphate <-> ADP + Thiamine diphosphate | cytosol | - | - | -
MNXR7081 | 5-Guanidino-2-oxopentanoate -> 4-Guanidinobutanal + CO2 | cytosol | - | - | -
PRMICIi: 1-(5-phosphoribosyl)-5-[(5-phosphoribosylamino)methylideneamino)imidazole-4-carboxamide isomerase (irreversible) | 1-(5-Phosphoribosyl)-5-[(5-phosphoribosylamino)methylideneamino]imidazole-4-carboxamide -> 5-[(5-phospho-1-deoxyribulos-1-ylamino)methylideneamino]-1-(5-phosphoribosyl)imidazole-4-carboxamide | cytosol | - | - | -
FTR: ferredoxin_thioredoxin reductase | 2 H+ + 2 Reduced ferredoxin + Oxidized thioredoxin -> 2 Oxidized ferredoxin + Reduced thioredoxin | cytosol | 1.8.7.2 | - | -
23BDD | R-Acetoin + NADPH + H+ <-> NADP+ + butane-2,3-diol | cytosol | - | - | -
KARA2i: ketol-acid reductoisomerase (2-Aceto-2-hydroxybutanoate) | H+ + NADPH + (S)-2-Aceto-2-hydroxybutanoate -> NADP+ + (R)-2,3-Dihydroxy-3-methylpentanoate | cytosol | - | - | -
MNXR15637 | 5,10-Methenyltetrahydrofolate + N1-(5-Phospho-D-ribosyl)glycinamide + H2O -> 2 H+ + 5,6,7,8-Tetrahydrofolate + N2-Formyl-N1-(5-phospho-D-ribosyl)glycinamide | cytosol | - | - | -
MNXR33992 | H2O + L-Glutamate + H+ + 2,3,4,5-Tetrahydrodipicolinate -> LL-2,6-Diaminoheptanedioate + 2-Oxoglutarate | cytosol | - | - | -
ACONT1 | Citrate <-> H2O + cis-Aconitate | cytosol | - | - | -
ACONT2 | cis-Aconitate + H2O <-> Isocitrate | cytosol | - | - | -
SHK3D: shikimate dehydrogenase | H+ + NADPH + 3-Dehydroshikimate -> NADP+ + Shikimate | cytosol | - | - | -
GLYCTO_syn: Glycolate oxidase (nadh) | NAD+ + Glycolate -> H+ + NADH + Glyoxylate | cytosol | - | - | -
SPT_syn2: serine-glyoxilate aminotransferase(2) | L-Alanine + Glyoxylate <-> Pyruvate + Glycine | cytosol | - | - | -
BiomassProtein | 0.0849442 L-Alanine + 0.050423 L-Arginine + 0.0405602 L-Asparagine + 0.050323 L-Aspartate + 0.00996374 L-Cysteine + 0.0556556 L-Glutamine + 0.0605881 L-Glutamate + 0.0738726 Glycine + 0.018619 L-Histidine + 0.0628011 L-Isoleucine + 0.114131 L-Leucine + 0.0418688 L-Lysine + 0.0196255 L-Methionine + 0.040158 L-Phenylalanine + 0.0513274 L-Proline + 0.0580707 L-Serine + 0.0549512 L-Threonine + 0.0154991 L-Tryptophan + 0.0291865 L-Tyrosine + 0.0674315 L-Valine + 4.32 ATP + 4.32 H2O -> 4.32 ADP + 4.32 Phosphate + 4.32 H+ + Biomass Protein | cytosol | - | - | -
ALAD_syn: L-alanine dehydrogenase | H+ + NADH + Pyruvate + Ammonium -> NAD+ + H2O + L-Alanine | cytosol | - | - | -
ACOATA_syn: Acetyl-CoA ACP transacylase | acyl carrier protein + Acetyl-CoA <-> CoA + Acetyl-ACP | cytosol | - | - | -
PGI2: Glucose-6-phosphate isomerase (2) | D-Glucose 6-phosphate <-> D-Fructose 6-phosphate | cytosol | - | - | -
POR: protochlorophyllide oxidoreductase | H+ + NADPH + Protochlorophyllide -> NADP+ + Chlorophyllide a | cytosol | - | - | -
BiomassIon | 0.726986 potassium + 0.0488094 Ammonium + 0.0325395 magnesium + 0.0193863 Calcium + 0.0292857 Fe2+ + 0.0292857 Fe3+ + 0.0129242 Cu2+ + 0.0130144 Mn2+ + 0.0130157 Molybdate + 0.0130157 Co2+ + 0.0129242 Zinc + 0.0162712 Sulfate + 0.0162712 Phosphate + 0.0162712 Sodium -> Biomass Ion | cytosol | - | - | -
DHORD: dihydoorotic acid dehydrogenase | O2 + (S)-Dihydroorotate <-> Hydrogen peroxide + Orotate | cytosol | - | - | -
THRPS: threonine-phosphate synthase | ATP + L-Threonine -> ADP + H+ + L-Threonine O-3-phosphate | cytosol | - | - | -
PSCVTi: 3-phosphoshikimate 1-carboxyvinyltransferase, irreversible | Phosphoenolpyruvate + Shikimate 5-phosphate -> Phosphate + 5-O-(1-Carboxyvinyl)-3-phosphoshikimate | cytosol | - | - | -
BiomassDNA | 0.260952 dATP + 0.23825 dCTP + 0.238944 dGTP + 0.261854 dTTP + 3.36 ATP + 3.36 H2O -> 3.36 ADP + 3.36 Phosphate + 3.36 H+ + Diphosphate + Biomass DNA | cytosol | - | - | -
ARGD: L-Arginine deiminase | H2O + L-Arginine -> Ammonium + L-Citrulline | cytosol | - | - | -
BiomassRNA | 2.66686 ATP + 0.259035 UTP + 0.234046 CTP + 0.250058 GTP + 2.41 H2O -> 2.41 ADP + 2.41 Phosphate + 2.41 H+ + Diphosphate + Biomass RNA | cytosol | - | - | -
METACH: O-Acetyl-L-homoserine acetate-lyase (adding methanethiol) | Hydrogen sulfide + O Acetyl L homoserine -> H+ + Acetate + L-Homocysteine | cytosol | - | - | -
BiomassLPS | Lipid A Disaccharide -> Biomass LPS | cytosol | - | - | -
HIBD_syn: 3-hydroxyisobutyrate dehydrogenase | NAD+ + 3-Hydroxy-2-methylpropanoate -> H+ + NADH + (S)-Methylmalonate semialdehyde | cytosol | - | - | -
BiomassPigment | 0.147453 gamma-Carotene + 0.31261 beta-Carotene + 0.265419 Zeaxanthin + 0.230031 Echinenone + 0.00132253 gamma-Tocopherol + 0.0240463 alpha-Tocopherol + 0.0204399 delta-Tocopherol + 0.00132253 beta-Tocopherol -> Biomass Pigment | cytosol | - | - | -
ADK_syn: deoxyadenylate kinase | ATP + dAMP <-> ADP + dADP | cytosol | - | - | -
GAPDi: glyceraldehyde-3-phosphate dehydrogenase | NAD+ + Phosphate + Glyceraldehyde 3-phosphate -> H+ + NADH + 3-Phospho-D-glyceroyl phosphate | cytosol | - | - | -
DBTSr: dethiobiotin synthase | ATP + CO2 + 7,8-Diaminononanoate <-> ADP + 3 H+ + Phosphate + Dethiobiotin | cytosol | - | - | -